menaquinol-13 biosynthesis in Phycisphaera mikurensis
Subsystem of Phycisphaera-mikurensis (paromita98/RECONSTRUCTION-OF-GENOME-SCALE-METABOLIC-MODEL), a genome-scale metabolic model of Phycisphaera mikurensis. It holds 3 reactions.

1. rxn04674 (rxn04674_c0), EC 2.1.1.163
   S-Adenosyl-L-methionine + Demethylphylloquinone -> H+ + S-Adenosyl-homocysteine + Vitamin K1  (cytosol)

2. S-adenosylmethione:2-demthylmenaquinole methyltransferase (menaquinone 8) (rxn08130_c0), EC 2.1.1.163
   S-Adenosyl-L-methionine + 2-Demethylmenaquinol 8 -> H+ + S-Adenosyl-homocysteine + Menaquinol 8  (cytosol)

3. RXN-9220 (rxn25456_c0), EC 2.1.1.163
   S-Adenosyl-L-methionine + 2-[(2E,6E,10E,14E,18E)-3,7,11,15,19,23-hexamethyltetracosa-2,6,10,14,18,22-hexaen-1-yl]naphthalene-1,4-diol -> H+ + S-Adenosyl-homocysteine + Menaquinol6  (cytosol)